Gut microbiome atlas model msp_0881: Arginine and proline metabolism
Organism: Haemophilus parainfluenzae (metagenomic species pangenome msp_0881)
26 reactions.
The model file names no subsystems; reactions are grouped by the subsystem or pathway that their identifiers have in BiGG, VMH, KEGG or MetaCyc, so a group may be only a fragment of its pathway.

1. L-Glutamate 5-semialdehyde:NAD+ oxidoreductase, EC 1.5.1.12
   H2O + NAD + L-Glutamate5-semialdehyde => NADH + L-Glutamate + 2 H+  (cytosol)

2. ATP:L-glutamate 5-phosphotransferase, EC 2.7.2.11
   ATP + L-Glutamate + H+ <=> ADP + L-Glutamyl 5-phosphate  (cytosol)

3. L-Glutamate-5-semialdehyde:NADP+ 5-oxidoreductase (phosphorylationg), EC 1.2.1.41
   NADP + Phosphate + L-Glutamate5-semialdehyde <=> NADPH + L-Glutamyl 5-phosphate  (cytosol)

4. Acetyl-CoA:L-glutamate N-acetyltransferase, EC 2.3.1.1
   Acetyl-CoA + L-Glutamate => CoA + H+ + N-Acetyl-L-glutamate  (cytosol)

5. N2-Acetyl-L-ornithine:L-glutamate N-acetyltransferase, EC 2.3.1.35
   L-Glutamate + N-Acetylornithine <=> Ornithine + N-Acetyl-L-glutamate  (cytosol)

6. L-Ornithine carboxy-lyase, EC 4.1.1.17
   Ornithine + H+ => CO2 + Putrescine  (cytosol)

7. Acetyl-CoA:alkane-alpha,omega-diamine N-acetyltransferase, EC 2.3.1.57
   Acetyl-CoA + Putrescine => CoA + H+ + N-Acetylputrescine  (cytosol)

8. putrescine:2-oxoglutarate aminotransferase, EC 2.6.1.29, 2.6.1.82
   2-Oxoglutarate + Putrescine <=> L-Glutamate + 4-Aminobutanal  (cytosol)

9. N2-Acetyl-L-ornithine:2-oxoglutarate aminotransferase, EC 2.6.1.11
   2-Oxoglutarate + N-Acetylornithine <=> L-Glutamate + 2-Acetamido-5-oxopentanoate  (cytosol)

10. N-Acetyl-L-glutamate-5-semialdehyde:NADP+ 5-oxidoreductase, EC 1.2.1.38
   NADP + Phosphate + 2-Acetamido-5-oxopentanoate <=> NADPH + n-acetylglutamyl-phosphate  (cytosol)

11. ATP:N-acetyl-L-glutamate 5-phosphotransferase, EC 2.7.2.8
   ATP + H+ + N-Acetyl-L-glutamate <=> ADP + n-acetylglutamyl-phosphate  (cytosol)

12. 4-Aminobutyraldehyde:NAD+ oxidoreductase, EC 1.2.1.3
   H2O + NADP + 4-Aminobutanal => NADPH + 2 H+ + GABA  (cytosol)

13. 4-aminobutanal:NAD+ 1-oxidoreductase, EC 1.2.1.19, 1.2.1.3
   H2O + NAD + 4-Aminobutanal => NADH + 2 H+ + GABA  (cytosol)

14. L-Arginine carboxy-lyase, EC 4.1.1.19
   L-Arginine + H+ => CO2 + Agmatine  (cytosol)

15. N2-Acetyl-L-ornithine amidohydrolase, EC 3.5.1.14, 3.5.1.16
   H2O + N-Acetylornithine => Acetate + Ornithine  (cytosol)

16. L-Proline:NAD+ 5-oxidoreductase, EC 1.5.1.2
   NAD + L-Proline <=> NADH + H+ + 1-Pyrroline-5-carboxylate  (cytosol)

17. L-Proline:NADP+ 5-oxidoreductase, EC 1.5.1.2
   NADP + L-Proline <=> NADPH + H+ + 1-Pyrroline-5-carboxylate  (cytosol)

18. 5-Aminopentanoate:lipoate oxidoreductase (cyclizing), EC 1.4.1.12, 1.21.4.1
   H+ + D-Proline + Dihydrolipoate => 5-Aminopentanoate + Lipoate  (cytosol)

19. Creatinine iminohydrolase, EC 3.5.4.21
   H2O + H+ + Creatinine => NH3 + N-Methylhydantoin  (cytosol)

20. trans-4-Hydroxy-L-proline:NAD+ 5-oxidoreductase, EC 1.5.1.2, 1.5.1.12
   NAD + trans-4-Hydroxy-L-proline <=> NADH + H+ + 3-Hydroxy-L-1-pyrroline-5-carboxylate  (cytosol)

21. trans-4-Hydroxy-L-proline:NADP+ 5-oxidoreductase, EC 1.5.1.2, 1.5.1.12
   NADP + trans-4-Hydroxy-L-proline <=> NADPH + H+ + 3-Hydroxy-L-1-pyrroline-5-carboxylate  (cytosol)

22. N4-Acetylaminobutanal:NAD+ oxidoreductase, EC 1.2.1.3
   H2O + NAD + N4-Acetylaminobutanal => NADH + 2 H+ + 4-Acetamidobutanoate  (cytosol)

23. L-erythro-4-Hydroxyglutamate:NAD+ oxidoreductase, EC 1.5.1.12, 1.5.99.8
   H2O + NAD + L-4-Hydroxyglutamatesemialdehyde => NADH + 2 H+ + 4-Hydroxy-L-glutamate  (cytosol)

24. L-1-Pyrroline-3-hydroxy-5-carboxylate:NAD+ oxidoreductase, EC 1.5.1.12
   NADH + H+ + 4-Hydroxy-L-glutamate => 2 H2O + NAD + 3-Hydroxy-L-1-pyrroline-5-carboxylate  (cytosol)

25. L-1-Pyrroline-3-hydroxy-5-carboxylate:NADP+ oxidoreductase, EC 1.5.1.12
   NADPH + H+ + 4-Hydroxy-L-glutamate => 2 H2O + NADP + 3-Hydroxy-L-1-pyrroline-5-carboxylate  (cytosol)

26. rxn05124, EC 1.4.3.-
   H2O + O2 + gamma-L-Glutamylputrescine => NH3 + H2O2 + gamma-glutamyl-gamma-butyraldehyde  (cytosol)